# Cardiolipin Biosynthesis CL(18:2(9Z,12Z)/18:1(11Z)/18:2(9Z,12Z)/22:6(4Z,7Z,10Z,13Z,16Z,19Z)) (SMP0079543, PW080559)

Organism: Bos taurus
Category: Metabolic

## Reactions
1. NADH + Dihydroxyacetone phosphate + Hydrogen Ion => NAD + Glycerol 3-phosphate; enzyme: Glycerol-3-phosphate dehydrogenase [NAD(+)], cytoplasmic (GPD1)
2. Linoleoyl-CoA + Glycerol 3-phosphate => Coenzyme A + LPA(18:2(9Z,12Z)/0:0); enzyme: Dihydroxyacetone phosphate acyltransferase (GNPAT)
3. LPA(18:2(9Z,12Z)/0:0) + cis-Vaccenoyl-CoA => Coenzyme A + PA(18:2(9Z,12Z)/18:1(11Z)); enzyme: 1-acyl-sn-glycerol-3-phosphate acyltransferase delta (AGPAT4)
4. Transport: PA(18:2(9Z,12Z)/18:1(11Z)) [Mitochondrial Outer Membrane] => PA(18:2(9Z,12Z)/18:1(11Z)) [Mitochondrial Inner Membrane]
5. Cytidine triphosphate + PA(18:2(9Z,12Z)/18:1(11Z)) => CDP-DG(18:2(9Z,12Z)/18:1(11Z)) + Pyrophosphate; enzyme: Phosphatidate cytidylyltransferase 2 (CDS2); EC 2.7.7.41
6. CDP-DG(18:2(9Z,12Z)/18:1(11Z)) + Glycerol 3-phosphate => Cytidine monophosphate + PGP(18:2(9Z,12Z)/18:1(11Z)); enzyme: CDP-diacylglycerol--glycerol-3-phosphate 3-phosphatidyltransferase, mitochondrial (PGS1); EC 2.7.8.5
7. Water + PGP(18:2(9Z,12Z)/18:1(11Z)) => PG(18:2(9Z,12Z)/18:1(11Z)) + Phosphate; enzyme: Protein tyrosine phosphatase, mitochondrial 1 (PTPMT1)
8. PG(18:2(9Z,12Z)/18:1(11Z)) + CDP-DG(18:2(9Z,12Z)/22:6(4Z,7Z,10Z,13Z,16Z,19Z)) => CL(18:2(9Z,12Z)/18:1(11Z)/18:2(9Z,12Z)/22:6(4Z,7Z,10Z,13Z,16Z,19Z)) + Cytidine monophosphate; enzyme: CRLS1 protein (CRLS1)

## Linked pathways
Glycolysis via Dihydroxyacetone phosphate

## Proteins
Glycerol-3-phosphate dehydrogenase [NAD(+)], cytoplasmic (GPD1, Q5EA88); Phosphatidate cytidylyltransferase 2 (CDS2, A0JNC1); Dihydroxyacetone phosphate acyltransferase (GNPAT, A4IF87); CDP-diacylglycerol--glycerol-3-phosphate 3-phosphatidyltransferase, mitochondrial (PGS1, Q2KJ28); CRLS1 protein (CRLS1, A5PJS7); Protein tyrosine phosphatase, mitochondrial 1 (PTPMT1, Q2NKZ7); 1-acyl-sn-glycerol-3-phosphate acyltransferase delta (AGPAT4, Q5E9R2)

## Metabolites
CDP-DG(18:2(9Z,12Z)/18:1(11Z)); CDP-DG(18:2(9Z,12Z)/22:6(4Z,7Z,10Z,13Z,16Z,19Z)); CL(18:2(9Z,12Z)/18:1(11Z)/18:2(9Z,12Z)/22:6(4Z,7Z,10Z,13Z,16Z,19Z)); Coenzyme A; Cytidine monophosphate; Cytidine triphosphate; Dihydroxyacetone phosphate; Glycerol 3-phosphate; Hydrogen Ion; LPA(18:2(9Z,12Z)/0:0); Linoleoyl-CoA; NAD; NADH; PA(18:2(9Z,12Z)/18:1(11Z)); PG(18:2(9Z,12Z)/18:1(11Z)); PGP(18:2(9Z,12Z)/18:1(11Z)); Phosphate; Pyrophosphate; Water; cis-Vaccenoyl-CoA

## Summary
Cardiolipin (CL) is an important component of the inner mitochondrial membrane where it constitutes about 20% of the total lipid composition. It is essential for the optimal function of numerous enzymes that are involved in mitochondrial energy metabolism. (Wikipedia) Cardiolipin biosynthesis occurs mainly in the mitochondria, but there also exists an alternative synthesis route for CDP-diacylglycerol that takes place in the endoplasmic reticulum. This second route may supplement this pathway. All membrane-localized enzymes are coloured dark green in the image. First, dihydroxyacetone phosphate (or glycerone phosphate) from glycolysis is used by the cytosolic enzyme glycerol-3-phosphate dehydrogenase [NAD(+)] to synthesize sn-glycerol 3-phosphate. Second, the mitochondrial outer membrane enzyme glycerol-3-phosphate acyltransferase esterifies an acyl-group to the sn-1 position of sn-glycerol 3-phosphate to form 1-acyl-sn-glycerol 3-phosphate (lysophosphatidic acid or LPA). Third, the enzyme 1-acyl-sn-glycerol-3-phosphate acyltransferase converts LPA into phosphatidic acid (PA or 1,2-diacyl-sn-glycerol 3-phosphate) by esterifying an acyl-group to the sn-2 position of the glycerol backbone. PA is then transferred to the inner mitochondrial membrane to continue cardiolipin synthesis. Fourth, magnesium-dependent phosphatidate cytidylyltransferase catalyzes the conversion of PA into CDP-diacylglycerol. Fifth, CDP-diacylglycerol--glycerol-3-phosphate 3-phosphatidyltransferase synthesizes phosphatidylglycerophosphate (PGP). Sixth, phosphatidylglycerophosphatase and protein-tyrosine phosphatase dephosphorylates PGP to form phosphatidylglycerol (PG). Last, cardiolipin synthase catalyzes the synthesis of cardiolipin by transferring a phosphatidyl group from a second CDP-diacylglycerol to PG. It requires a divalent metal cation cofactor.